AGORA2 Staphylococcus aureus 08BA02176: ROS detoxification
Organism: Staphylococcus aureus 08BA02176
3 reactions and 8 genes.

1. Superoxide Dismutase, EC 1.15.1.1
   2 proton + 2 superoxide → Hydrogen peroxide + O2  (cytosol)
   Genes: (C248_RS07970 or C248_RS00585) or (C248_RS07970 or C248_RS00585)

2. hydrogen peroxide reductase (thioredoxin), EC 1.11.1.7
   Hydrogen peroxide + Reduced thioredoxin → 2 Water + Oxidized thioredoxin  (cytosol)
   Genes: C248_RS04475 or C248_RS04445 or C248_RS12965 or C248_RS05790 or C248_RS10095

3. Hydrogen-Peroxide:Hydrogen-Peroxide Oxidoreductase Ec:1.11.1.6
   2 Hydrogen peroxide → 2 Water + O2  (cytosol)
   Genes: C248_RS06800